dipicolinate biosynthesis in an organism or community that the file does not name
Subsystem of agita_genomic (mishakula-group/Dechloromonas_agitata_GSM), a genome-scale metabolic model of an organism or community that the file does not name. It holds 3 reactions and 3 genes.

reaction | equation | compartment | EC | gene rule | PMID
ASPK: ATP:L-aspartate 4-phosphotransferase | ATP-c0 + L-Aspartate-c0 ⇌ ADP-c0 + 4-Phospho-L-aspartate-c0 | cytosol | 2.7.2.4 | NZ_KI912532_1_2392400_2393596 | -
ASAD: L-Aspartate-4-semialdehyde:NADP+ oxidoreductase (phosphorylating) | Phosphate-c0 + NADP-c0 + L-Aspartate4-semialdehyde-c0 ⇌ H+-c0 + NADPH-c0 + 4-Phospho-L-aspartate-c0 | cytosol | 1.2.1.11 | NZ_KI912532_1_103716_102592 | -
rxn01644_c0: L-Aspartate-4-semialdehyde hydro-lyase (adding pyruvate and cyclizing) | Pyruvate-c0 + L-Aspartate4-semialdehyde-c0 → H2O-c0 + H+-c0 + (2S,4S)-4-Hydroxy-2,3,4,5-tetrahydrodipicolinate | cytosol | 4.3.3.7, 4.2.1.52 | NZ_KI912532_1_1894565_1895437 | -